One subsystem of AGORA2 Acinetobacter baumannii IS 58, a genome-scale metabolic model of Acinetobacter baumannii IS 58, version 2.01: 10 reactions and 19 genes.

- L-alanine <=> D-alanine in the cytosol. Alanine Racemase (EC 5.1.1.1), encoded by 903914.3.1294.peg or 903914.3.3218.peg.
- 2 D-alanine + ATP => ADP + D-Alanyl-D-alanine + proton + hydrogenphosphate in the cytosol. D-alanine--D-alanine ligase (EC 6.3.2.4), no gene assigned.
- D-alanine + Flavin adenine dinucleotide oxidized + Water => Flavin adenine dinucleotide reduced + Ammonium + Pyruvate in the cytosol. D-Amino acid dehydrogenase (EC 1.4.99.1), encoded by ACINIS58_RS10425 or ACINIS58_RS20655.
- 2-methyl-3-oxopropanoate + L-alanine <=> (S)-3-aminoisobutyric acid + Pyruvate in the cytosol. ala-L[c]:3-oxopropanoate aminotransferase (EC 2.6.1.18), encoded by ACINIS58_RS11670.
- N(omega)-(L-Arginino)succinate <=> L-arginine + Fumarate in the cytosol. Argininosuccinate Lyase (EC 4.3.2.1), encoded by 903914.3.2304_26.peg or 903914.3.2936_25.peg.
- L-aspartate + ATP + L-citrulline => AMP + N(omega)-(L-Arginino)succinate + proton + Diphosphate in the cytosol. Argininosuccinate Synthase (EC 6.3.4.5), encoded by 903914.3.2647_23.peg.
- L-aspartate + ATP + L-glutamine + Water => AMP + L-asparagine + L-glutamate + proton + Diphosphate in the cytosol. Asparagine Synthase (Glutamine-Hydrolysing) (EC 6.3.5.4), no gene assigned.
- L-asparagine + Water => L-aspartate + Ammonium in the cytosol. L-Asparagine Amidohydrolase / Cyanoamino Acid Metabolism / Nitrogen Metabolism Ec:3.5.1.1 Ec:3.5.1.38, encoded by 903914.3.2186_15.peg or 903914.3.395_16.peg.
- L-aspartate => Fumarate + Ammonium in the cytosol. L-aspartase (EC 4.3.1.1), encoded by ACINIS58_RS14475.
- 2-Oxoglutarate + L-aspartate <=> L-glutamate + Oxaloacetate in the cytosol. Aspartate Transaminase (EC 2.6.1.1), encoded by 903914.3.1125.peg or 903914.3.1699.peg or 903914.3.3019.peg or 903914.3.3258.peg or 903914.3.3273.peg or 903914.3.3471.peg or 903914.3.566.peg or 903914.3.632.peg.

Subsystem: Alanine and aspartate metabolism